Aminosugar metabolism in Escherichia coli O26 H11 str CVM10030
Subsystem of AGORA2 Escherichia coli O26 H11 str CVM10030, a genome-scale metabolic model of Escherichia coli O26 H11 str CVM10030, version 2.01. It holds 13 reactions and 13 genes.

- N-acetylneuraminate → N-acetyl-D-mannosamine + Pyruvate in the cytosol. N-Acetylneuraminate lyase (EC 4.1.3.3), encoded by BC46_RS26130.
- N-acetyl-D-mannosamine + ATP → N-acetyl-D-mannosamine 6-phosphate(2-) + ADP + proton in the cytosol. N-Acetyl-D-Mannosamine Kinase (EC 2.7.1.60), encoded by BC46_RS26145.
- N-acetyl-D-mannosamine 6-phosphate(2-) ⇌ N-acetyl-D-glucosamine 6-phosphate(2-) in the cytosol. N-acetylmannosamine 6-phosphate epimerase (EC 5.1.3.9), encoded by BC46_RS26140.
- N-acetyl-D-glucosamine 6-phosphate(2-) + Water → Acetate + D-Glucosamine 6-phosphate in the cytosol. N-Acetylglucosamine-6-Phosphate Deacetylase (EC 3.5.1.25), encoded by BC46_RS06700.
- D-Glucosamine 6-phosphate + Water → D-Fructose 6-phosphate + Ammonium in the cytosol. Glucosamine-6-Phosphate Deaminase (EC 3.5.99.6), encoded by BC46_RS06705.
- D-Fructose 6-phosphate + L-glutamine → D-Glucosamine 6-phosphate + L-glutamate in the cytosol. Glutamine-Fructose-6-Phosphate Transaminase (EC 2.6.1.16), encoded by 1165952.3.5367.peg.
- Water + UDP-N-acetyl-alpha-D-glucosamine(2-) ⇌ N-acetyl-D-mannosamine + proton + UDP in the cytosol. UDP-N-acetyl-D-glucosamine 2-epimerase (Hydrolysis) (EC 3.2.1.183, 5.1.3.14, 5.1.3.7), encoded by BC46_RS12215 or BC46_RS21245.
- N-Acetyl-D-glucosamine 1-phosphate + proton + UTP → Diphosphate + UDP-N-acetyl-alpha-D-glucosamine(2-) in the cytosol. UDP-N-Acetylglucosamine Diphosphorylase (EC 2.7.7.23), encoded by 1165952.3.5366_5_4.peg.
- UDP-N-acetyl-alpha-D-glucosamine(2-) ⇌ UDP-N-acetyl-D-mannosamine in the cytosol. UDP-N-acetylglucosamine 2-epimerase (EC 5.1.3.14), encoded by BC46_RS21245 or BC46_RS12215.
- Water + 2 Nicotinamide adenine dinucleotide + UDP-N-acetyl-D-mannosamine → 3 proton + 2 Nicotinamide adenine dinucleotide - reduced + UDP-N-acetyl-D-mannosaminouronate in the cytosol. UDP-N-acetyl-D-mannosamine oxidoreductase (EC 1.1.1.336), encoded by BC46_RS21240.
- UDP-N-acetyl-alpha-D-glucosamine(2-) ⇌ UDP-N-acetyl-D-galactosamine(2-) in the cytosol. UDP-N-Acetylglucosamine 4-Epimerase (EC 5.1.3.7), encoded by BC46_RS06275 or BC46_RS06275.
- (R)-3-Hydroxytetradecanoyl-[acyl-carrier protein] + UDP-N-acetyl-alpha-D-glucosamine(2-) ⇌ acyl carrier protein + UDP-3-O-(3-hydroxytetradecanoyl)-N-acetylglucosamine in the cytosol. UDP-N-acetylglucosamine acyltransferase (EC 2.3.1.129), encoded by BC46_RS22220.
- Phosphoenolpyruvate + UDP-N-acetyl-alpha-D-glucosamine(2-) ⇌ hydrogenphosphate + UDP-N-acetyl-3-O-(1-carboxyvinyl)-D-glucosamine in the cytosol. UDP-N-acetylglucosamine 1-carboxyvinyltransferase (EC 2.5.1.7), encoded by BC46_RS26275.